Folate biosynthesis in Nocardia brasiliensis
Subsystem of 37326.9 (emmamglass/ProbioticsAndWomensHealth), a genome-scale metabolic model of Nocardia brasiliensis. It holds 14 reactions and 23 genes.
The model file names no subsystems; reactions are grouped by the subsystem or pathway that their identifiers have in BiGG, VMH, KEGG or MetaCyc, so a group may be only a fragment of its pathway.
Identifiers like nbr:O3I_010370 are KEGG genes, often of other species, which seem to stand in for this genome's matching genes.

1. Aminodeoxychorismate Synthase (rxn20499_c), EC 2.6.1.85
   Chorismate + L-Glutamine ⇌ ADC + L-Glutamate  (cytosol)
   Genes: nbr:O3I_010370 or rha:RHA1_ro06665 or nbr:O3I_000115

2. 7,8-dihydrofolate synthetase (rxn19488_c), EC 6.3.2.12, 6.3.2.17
   ATP + L-Glutamate + Dihydropteroate → ADP + Phosphate + H+ + Dihydrofolate  (cytosol)
   Genes: nbr:O3I_009015

3. Aminodeoxychorismate Lyase (rxn19071_c), EC 4.1.3.38
   ADC → ABEE + Pyruvate + H+  (cytosol)
   Genes: nbr:O3I_003275

4. (2-amino-4-hydroxy-7,8-dihydropteridin-6-yl)methyl-diphosphate:4-aminobenzoate 2-amino-4-hydroxydihydropteridine-6-methenyltransferase (rxn30380_c), EC 2.5.1.15
   2-Amino-4-hydroxy-6-hydroxymethyl-7-8-dihydropteridinediphosphate + ABEE → Dihydropteroate + PPi  (cytosol)
   Genes: nbr:O3I_002225 or nbr:O3I_035840

5. 2-Amino-4-hydroxy-6-hydroxymethyl-7,8-dihydropteridine:4- (rxn30369_c), EC 2.5.1.15
   6-hydroxymethyl dihydropterin + ABEE ⇌ H2O + Dihydropteroate  (cytosol)
   Genes: nbr:O3I_002225 or nbr:O3I_035840

6. 6-Lactoyl-5,6,7,8-tetrahydropterin:NADP+ 2'-oxidoreductase (rxn02985_c), EC 1.1.1.153, 1.1.1.220
   6-Lactoyl-5,6,7,8-tetrahydropterin + NADP ⇌ 6-Pyruvoyltetrahydropterin + NADPH + H+  (cytosol)
   Genes: hoh:Hoch_4302

7. Molybdenum Cofactor Biosynthesis Protein 1 (rxn24829_c), EC 4.1.99.18
   H2O + GTP → 8-amino-2,12,12-trihydroxy-4,4a,5a,6,9,10,11,11a,12,12a-decahydro-[1,3,2]dioxaphosphinino[4',5':5,6]pyrano[3,2-g]pteridine 2-oxide + PPi + H+  (cytosol)
   Genes: mtuh:I917_06110 or nbr:O3I_032395 or kin:AB182_17335

8. Gtp 8,9-Hydrolase (rxn00302_c), EC 3.5.4.16
   H2O + GTP → Formamidopyrimidine nucleoside triphosphate + H+  (cytosol)
   Genes: fnf:BSQ88_09570 or nbr:O3I_002220

9. Formamidopyrimidine Nucleoside Triphosphate Amidohydrolase (rxn03419_c), EC 3.5.4.16
   H2O + Formamidopyrimidine nucleoside triphosphate ⇌ 2,5-Diaminopyrimidine nucleoside triphosphate + Formate + H+  (cytosol)
   Genes: fnf:BSQ88_09570 or nbr:O3I_002220

10. 2,5-Diaminopyrimidine Nucleoside Triphosphate Mutase (rxn03421_c), EC 3.5.4.16
   2,5-Diaminopyrimidine nucleoside triphosphate ⇌ 2,5-Diamino-6-(5'-triphosphoryl-3',4'-trihydroxy-2'-oxopentyl)- amino-4-oxopyrimidine  (cytosol)
   Genes: fnf:BSQ88_09570 or nbr:O3I_002220

11. 2-Amino-4-Hydroxy-6-(Erythro-1,2,3-Trihydroxypropyl) Dihydropteridine Triphosphate Hydrolase (rxn03174_c), EC 3.5.4.16
   2,5-Diamino-6-(5'-triphosphoryl-3',4'-trihydroxy-2'-oxopentyl)- amino-4-oxopyrimidine → H2O + 7,8-Dihydroneopterin 3'-triphosphate  (cytosol)
   Genes: fnf:BSQ88_09570 or nbr:O3I_002220

12. 2-Amino-4-Hydroxy-6-(Erythro-1,2,3-Trihydroxypropyl) Dihydropteridine Triphosphate Phosphohydrolase (Alkaline Optimum) (rxn03167_c), EC 3.1.3.1
   7,8-Dihydroneopterin 3'-triphosphate + 3 H2O → Dihydroneopterin + 3 Phosphate + 2 H+  (cytosol)
   Genes: bac:BamMC406_4384 or nbr:O3I_005360 or nbr:O3I_034135 or nbr:O3I_011415 or thk:CCZ27_00965 or pmo:Pmob_1448 or nbr:O3I_028470 or llm:llmg_1854

13. Dihydroneopterin Aldolase (rxn30368_c), EC 4.1.2.25
   Dihydroneopterin ⇌ Glycolaldehyde + 6-hydroxymethyl dihydropterin  (cytosol)
   Genes: nbr:O3I_002230

14. 2-amino-4-hydroxy-6-hydroxymethyldihydropteridine diphosphokinase (rxn30396_c), EC 2.7.6.3
   ATP + 6-hydroxymethyl dihydropterin ⇌ AMP + 2 H+ + 2-Amino-4-hydroxy-6-hydroxymethyl-7-8-dihydropteridinediphosphate  (cytosol)
   Genes: nbr:O3I_002235

Genes: nbr:O3I_010370, rha:RHA1_ro06665, nbr:O3I_000115, nbr:O3I_003275, nbr:O3I_002225, nbr:O3I_035840, hoh:Hoch_4302, bac:BamMC406_4384, nbr:O3I_005360, nbr:O3I_034135, nbr:O3I_011415, thk:CCZ27_00965, pmo:Pmob_1448, nbr:O3I_028470, llm:llmg_1854, nbr:O3I_002235, nbr:O3I_002230, mtuh:I917_06110, nbr:O3I_032395, kin:AB182_17335, nbr:O3I_009015, fnf:BSQ88_09570, nbr:O3I_002220